Pathway: Vancomycin resistance - Verrucomicrobia bacterium IMCC26134
KEGG pathway vba01502
Organism: Verrucomicrobia bacterium IMCC26134 (Prokaryotes > Bacteria > Verrucomicrobiota > unclassified Verrucomicrobia)
Projected from a reference pathway through KEGG orthologs, so not all of it need apply to this organism.
Class: Human Diseases > Drug resistance: antimicrobial

Genes
  IMCC26134_02620: D-alanine--D-alanine ligase [K01921; EC 6.3.2.4]
  IMCC26134_04880: alanine racemase [K01775; EC 5.1.1.1]
  IMCC26134_02590: phospho-N-acetylmuramoyl-pentapeptide-transferase [K01000; EC 2.7.8.13]
